Fatty Acid Degradation in an organism or community that the file does not name
Subsystem of AAA028I14_SEED_model (joshamilton/Hamilton_acI_2017), a genome-scale metabolic model of an organism or community that the file does not name. It holds 4 reactions and 3 genes.
The model file names no subsystems; reactions are grouped by the subsystem or pathway that their identifiers have in BiGG, VMH, KEGG or MetaCyc, so a group may be only a fragment of its pathway.

reaction | equation | compartment | EC | gene rule | PMID
rxn02345_c0: (S)-3-Hydroxybutanoyl-CoA 3-epimerase | (S)-3-Hydroxybutyryl-CoA <-> (R)-3-Hydroxybutanoyl-CoA | cytosol_0 | 5.1.2.3 | AAA028I14_CDS_1290 | -
rxn01451_c0: (S)-3-Hydroxybutanoyl-CoA:NAD+ oxidoreductase | (S)-3-Hydroxybutyryl-CoA + NAD <-> H+ + NADH + Acetoacetyl-CoA | cytosol_0 | 1.1.1.35 | unknown gene and AAA028I14_CDS_1290 | -
rxn00178_c0: Acetyl-CoA:acetyl-CoA C-acetyltransferase | 2 Acetyl-CoA <-> CoA + Acetoacetyl-CoA | cytosol_0 | 2.3.1.16 | AAA028I14_CDS_1289 | -
rxn02167_c0: (S)-3-Hydroxybutanoyl-CoA hydro-lyase | (S)-3-Hydroxybutyryl-CoA <-> Crotonyl-CoA + H2O | cytosol_0 | 4.2.1.17 | AAA028I14_CDS_1266 or AAA028I14_CDS_1290 | -